Cardiolipin Biosynthesis CL(14:0/18:1(9Z)/22:6(4Z,7Z,10Z,13Z,16Z,19Z)/20:3(11Z,14Z,17Z)) (SMP0201008)

Organism: Homo sapiens
Category: Metabolic

Reactions among these elements
1. Dihydroxyacetone phosphate + NADH => Glycerol 3-phosphate + NAD; catalysed by Glycerol-3-phosphate dehydrogenase [NAD(+)], cytoplasmic (GPD1)
2. CDP-DG(14:0/18:1(9Z)) + Glycerol 3-phosphate => PGP(14:0/18:1(9Z)) + Cytidine monophosphate; catalysed by CDP-diacylglycerol--glycerol-3-phosphate 3-phosphatidyltransferase, mitochondrial
3. Tetradecanoyl-CoA  + Glycerol 3-phosphate => Coenzyme A + LysoPA(14:0/0:0); catalysed by Glycerol-3-phosphate acyltransferase (GPAM), glycerol-3-phosphate acyltransferase
4. LysoPA(14:0/0:0) + Oleoyl-CoA => Coenzyme A + PA(14:0/18:1(9Z)); catalysed by 1-Acyl-sn-glycerol-3-phosphate acyltransferase epsilon

Proteins
Glycerol-3-phosphate dehydrogenase [NAD(+)], cytoplasmic (GPD1, P21695); 1-Acyl-sn-glycerol-3-phosphate acyltransferase epsilon (AGPAT5, Q9NUQ2); Phosphatidate cytidylyltransferase 2 (CDS2, O95674); CDP-diacylglycerol--glycerol-3-phosphate 3-phosphatidyltransferase, mitochondrial (PGS1, Q32NB8); Phosphatidylglycerophosphatase and protein-tyrosine phosphatase 1 (PTPMT1, Q8WUK0); Cardiolipin synthase (CRLS1, Q9UJA2); Glycerol-3-phosphate acyltransferase

Genes in the diagram
GPAM

Metabolites
CDP-DG(14:0/18:1(9Z)); Coenzyme A; Cytidine monophosphate; Cytidine triphosphate; Dihydroxyacetone phosphate; Glycerol 3-phosphate; Hydrogen Ion; LysoPA(14:0/0:0); NAD; NADH; Oleoyl-CoA; PA(14:0/18:1(9Z)); PG(16:0/16:0); PGP(14:0/18:1(9Z)); Phosphate; Pyrophosphate; Tetradecanoyl-CoA ; Water

Summary
Cardiolipin (CL) is an important component of the inner mitochondrial membrane where it constitutes about 20% of the total lipid composition. It is essential for the optimal function of numerous enzymes that are involved in mitochondrial energy metabolism (Wikipedia). Cardiolipin biosynthesis occurs mainly in the mitochondria, but there also exists an alternative synthesis route for CDP-diacylglycerol that takes place in the endoplasmic reticulum. This second route may supplement this pathway. All membrane-localized enzymes are coloured dark green in the image. First, dihydroxyacetone phosphate (or glycerone phosphate) from glycolysis is used by the cytosolic enzyme glycerol-3-phosphate dehydrogenase [NAD(+)] to synthesize sn-glycerol 3-phosphate. Second, the mitochondrial outer membrane enzyme glycerol-3-phosphate acyltransferase esterifies an acyl-group to the sn-1 position of sn-glycerol 3-phosphate to form 1-acyl-sn-glycerol 3-phosphate (lysophosphatidic acid or LPA). Third, the enzyme 1-acyl-sn-glycerol-3-phosphate acyltransferase converts LPA into phosphatidic acid (PA or 1,2-diacyl-sn-glycerol 3-phosphate) by esterifying an acyl-group to the sn-2 position of the glycerol backbone. PA is then transferred to the inner mitochondrial membrane to continue cardiolipin synthesis. Fourth, magnesium-dependent phosphatidate cytidylyltransferase catalyzes the conversion of PA into CDP-diacylglycerol. Fifth, CDP-diacylglycerol--glycerol-3-phosphate 3-phosphatidyltransferase synthesizes phosphatidylglycerophosphate (PGP). Sixth, phosphatidylglycerophosphatase and protein-tyrosine phosphatase dephosphorylates PGP to form phosphatidylglycerol (PG). Last, cardiolipin synthase catalyzes the synthesis of cardiolipin by transferring a phosphatidyl group from a second CDP-diacylglycerol to PG. It requires a divalent metal cation cofactor.

References
PMID 16678169, PMID 21173190, PMID 22409430, PMID 18238778, PMID 16460752, PMID 24549054, PMID 7772607, PMID 14702039, PMID 17974005